One subsystem of YH_bin_16_pep (JianfengLiu1/Biohydrogen_GEMs_iMeta), a genome-scale metabolic model of an organism or community that the file does not name: 18 reactions and 9 genes.
The model file names no subsystems; reactions are grouped by the subsystem or pathway that their identifiers have in BiGG, VMH, KEGG or MetaCyc, so a group may be only a fragment of its pathway.

- Anthranilate + 5-Phospho-alpha-D-ribose 1-diphosphate -> Diphosphate + N-(5-Phospho-D-ribosyl)anthranilate in the cytosol. Anthranilate phosphoribosyltransferase (EC 2.4.2.18), no gene assigned.
- N-(5-Phospho-D-ribosyl)anthranilate -> 1-(2-Carboxyphenylamino)-1-deoxy-D-ribulose 5-phosphate in the cytosol. Phosphoribosylanthranilate isomerase (irreversible) (EC 5.3.1.24), no gene assigned.
- 1-(2-Carboxyphenylamino)-1-deoxy-D-ribulose 5-phosphate + H+ -> C'-(3-Indolyl)-glycerol 3-phosphate + CO2 + H2O in the cytosol. Indole-3-glycerol-phosphate synthase (EC 4.1.1.48), no gene assigned.
- C'-(3-Indolyl)-glycerol 3-phosphate + L-Serine -> Glyceraldehyde 3-phosphate + H2O + L-Tryptophan in the cytosol. Tryptophan synthase (indoleglycerol phosphate) (EC 4.2.1.20), encoded by YH_bin_16_GM000142.
- H2O + L-Tryptophan <-> Indole + Ammonium + Pyruvate in the cytosol. Tryptophanase (L-tryptophan) (EC 4.1.99.1), encoded by YH_bin_16_GM001579.
- Indole + L-Serine -> H2O + L-Tryptophan in the cytosol. Tryptophan synthase (indole) (EC 4.2.1.122, 4.2.1.20), encoded by YH_bin_16_GM000142.
- C'-(3-Indolyl)-glycerol 3-phosphate -> Glyceraldehyde 3-phosphate + Indole in the cytosol. Tryptophan synthase (indoleglycerol phosphate) (EC 4.1.2.8, 4.2.1.20), encoded by YH_bin_16_GM000142.
- Shikimate 5-phosphate + Phosphoenolpyruvate <-> 5-O-(1-Carboxyvinyl)-3-phosphoshikimate + Phosphate in the cytosol. 3-phosphoshikimate 1-carboxyvinyltransferase (EC 2.5.1.19), no gene assigned.
- 5-O-(1-Carboxyvinyl)-3-phosphoshikimate -> Chorismate + Phosphate in the cytosol. Chorismate synthase (EC 4.2.3.5), no gene assigned.
- Chorismate -> Prephenate in the cytosol. Chorismate mutase (EC 5.4.99.5), no gene assigned.
- H+ + Prephenate -> CO2 + H2O + Phenylpyruvate in the cytosol. Prephenate dehydratase (EC 4.2.1.51, 4.2.1.91), no gene assigned.
- 2-Oxoglutarate + L-Phenylalanine <-> L-Glutamate + Phenylpyruvate in the cytosol. Phenylalanine transaminase (EC 2.6.1.1, 2.6.1.5, 2.6.1.57, 2.6.1.9), encoded by YH_bin_16_GM000042 or YH_bin_16_GM000573 or YH_bin_16_GM000629 or YH_bin_16_GM000674 or YH_bin_16_GM001001 or YH_bin_16_GM001342 or YH_bin_16_GM001523.
- 2-Oxoglutarate + L-Tyrosine <-> 3-(4-Hydroxyphenyl)pyruvate + L-Glutamate in the cytosol. Tyrosine transaminase (EC 2.6.1.1, 2.6.1.5, 2.6.1.57, 2.6.1.9), encoded by YH_bin_16_GM000042 or YH_bin_16_GM000573 or YH_bin_16_GM000629 or YH_bin_16_GM000674 or YH_bin_16_GM001001 or YH_bin_16_GM001342 or YH_bin_16_GM001523.
- 3-(4-Hydroxyphenyl)pyruvate + L-Glutamate -> 2-Oxoglutarate + L-Tyrosine in the cytosol. Tyrosine transaminase  irreversible (EC 2.6.1.1, 2.6.1.5, 2.6.1.57, 2.6.1.9), encoded by YH_bin_16_GM000042 or YH_bin_16_GM000629.
- Nicotinamide adenine dinucleotide + Prephenate -> 3-(4-Hydroxyphenyl)pyruvate + CO2 + Nicotinamide adenine dinucleotide - reduced in the cytosol. Prephenate dehydrogenase (EC 1.3.1.12), no gene assigned.
- D-Erythrose 4-phosphate + H2O + Phosphoenolpyruvate -> 2-Dehydro-3-deoxy-D-arabino-heptonate 7-phosphate + Phosphate in the cytosol. 3-deoxy-D-arabino-heptulosonate 7-phosphate synthetase (EC 2.5.1.54), no gene assigned.
- 2-Dehydro-3-deoxy-D-arabino-heptonate 7-phosphate -> 3-Dehydroquinate + Phosphate in the cytosol. 3-dehydroquinate synthase (EC 4.2.3.4), no gene assigned.
- 3-Dehydroquinate -> 3-Dehydroshikimate + H2O in the cytosol. 3-dehydroquinate dehydratase, irreversible (EC 4.2.1.10), no gene assigned.

Genes: YH_bin_16_GM000042, YH_bin_16_GM000573, YH_bin_16_GM000629, YH_bin_16_GM000674, YH_bin_16_GM001001, YH_bin_16_GM001342, YH_bin_16_GM001523, YH_bin_16_GM001579, YH_bin_16_GM000142

Subsystem: Tyrosine, Tryptophan, and Phenylalanine Metabolism